EMBL GEMs Mesorhizobium ciceri ca181: Methionine Metabolism
Organism: Mesorhizobium ciceri ca181
18 reactions and 24 genes.
The model file names no subsystems; reactions are grouped by the subsystem or pathway that their identifiers have in BiGG, VMH, KEGG or MetaCyc, so a group may be only a fragment of its pathway.

reaction | equation | compartment | EC | gene rule | PMID
HSERTA: Homoserine O trans acetylase | Acetyl-CoA + L-Homoserine ⇌ Coenzyme A + O Acetyl L homoserine | cytosol | 2.3.1.31 | WP_029348622.1 or WP_029353476.1 or WP_029355998.1 or (WP_029348622.1 and WP_029348623.1) | -
AHSERL2: O acetylhomoserine  thiol  lyase | Hydrogen sulfide + O Acetyl L homoserine → Acetate + H+ + L-Homocysteine | cytosol | 2.5.1.49 | WP_029351474.1 or WP_029353476.1 | -
AHCi: Adenosylhomocysteinase | S-Adenosyl-L-homocysteine + H2O ⇌ Adenosine + L-Homocysteine | cytosol | 3.3.1.1 | WP_029347442.1 | -
CYSTS: Cystathionine beta synthase | L-Homocysteine + L-Serine → L-Cystathionine + H2O | cytosol | 4.2.1.22 | WP_084831692.1 | -
CYSTGL: Cystathionine g lyase | L-Cystathionine + H2O → 2-Oxobutanoate + L-Cysteine + Ammonium | cytosol | 4.4.1.1 | WP_029348053.1 or WP_029351474.1 | -
METB1: Metb1 | L-Cysteine + O Acetyl L homoserine → Acetate + L-Cystathionine + H+ | cytosol | 2.5.1.48 | WP_029351474.1 or WP_029354366.1 | -
CYSTL: Cystathionine b-lyase | L-Cystathionine + H2O → L-Homocysteine + Ammonium + Pyruvate | cytosol | 4.4.1.8 | WP_029354259.1 or WP_084831362.1 | -
HCYSMT: Homocysteine S-methyltransferase | S-Adenosyl-L-methionine + L-Homocysteine → S-Adenosyl-L-homocysteine + H+ + L-Methionine | cytosol | 2.1.1.10 | WP_029351981.1 or WP_029352375.1 | -
METAT: Methionine adenosyltransferase | ATP + H2O + L-Methionine → S-Adenosyl-L-methionine + Phosphate + Diphosphate | cytosol | 2.5.1.6 | WP_029356957.1 | -
METOX1s: Methionine oxidation (spontaneous) | Hydrogen peroxide + L-Methionine → H2O + L-Methionine Sulfoxide | cytosol | - | none (spontaneous) | -
METSOXR1: L-methionine-S-oxide reductase | L-Methionine Sulfoxide + Reduced thioredoxin → H2O + L-Methionine + Oxidized thioredoxin | cytosol | 1.8.4.14 | WP_029347879.1 or WP_029350834.1 or (WP_027152031.1 and WP_029348106.1) or (WP_029348106.1 and WP_029356395.1) | -
METOX2s: Methionine oxidation 2 (spontaneous) | Hydrogen peroxide + L-Methionine → H2O + L-methionine-R-sulfoxide | cytosol | - | none (spontaneous) | -
METSOXR2: L-methionine-R-sulfoxide reductase | L-methionine-R-sulfoxide + Reduced thioredoxin → H2O + L-Methionine + Oxidized thioredoxin | cytosol | 1.8.4.14 | WP_027152870.1 or WP_029347879.1 or (WP_027152031.1 and WP_027152870.1) or (WP_027152870.1 and WP_029356395.1) | -
METS: Methionine synthase | 5-Methyltetrahydrofolate + L-Homocysteine → H+ + L-Methionine + 5,6,7,8-Tetrahydrofolate | cytosol | 2.1.1.13 | WP_008876431.1 or WP_029351938.1 or WP_029356961.1 | -
SHSL1: O-succinylhomoserine lyase (L-cysteine) | L-Cysteine + O-Succinyl-L-homoserine → L-Cystathionine + H+ + Succinate | cytosol | 2.5.1.48 | WP_029351474.1 or WP_029353476.1 or WP_029354366.1 or (WP_029351474.1 and WP_084831579.1) | -
HSST: Homoserine O-succinyltransferase | L-Homoserine + Succinyl-CoA → Coenzyme A + O-Succinyl-L-homoserine | cytosol | 2.3.1.46 | - | -
SHSL2r: O-succinylhomoserine lyase (H2S) | Hydrogen sulfide + O-Succinyl-L-homoserine → H+ + L-Homocysteine + Succinate | cytosol | 2.5.1.48 | WP_029351474.1 or WP_029353476.1 or WP_029354366.1 | -
SHSL4r: O succinylhomoserine lyase  elimination   reversible | H2O + O-Succinyl-L-homoserine → 2-Oxobutanoate + H+ + Ammonium + Succinate | cytosol | 4.2.99.9 | WP_029351474.1 or WP_029354366.1 or (WP_029351474.1 and WP_084831579.1) | -